protein (wtscott31/megasphaera-mjr8396c-gem): gallate degradation III (anaerobic)
Organism: an organism or community that the file does not name
3 reactions and 3 genes.

reaction | equation | compartment | EC | gene rule | PMID
acetyl-CoA:phosphate acetyltransferase | Phosphate + Acetyl-CoA ⇌ CoA + Acetylphosphate | cytosol | 2.3.1.8 | WP_038444392.1 | -
ATP:acetate phosphotransferase | ATP + Acetate ⇌ ADP + Acetylphosphate | cytosol | 2.7.2.1 | WP_038444274.1 or WP_038444394.1 | -
ATP:propanoate phosphotransferase | ATP + Propionate ⇌ ADP + Propionyl phosphate | cytosol | 2.7.2.15, 2.7.2.1 | WP_038444274.1 or WP_038444394.1 | -